A KEGG organism pathway
Organism: Francisella tularensis subsp. novicida DPG 3A-IS (Prokaryotes > Bacteria > other Gammaproteobacteria > Francisella)
Projected from a reference pathway through KEGG orthologs, so not all of it need apply to this organism.

[Reaction sequence 1 (genes listed for only part of it)]
(1) Acetyl-CoA => Pyruvate. Reaction R01196 or R10866. No gene is listed for this step.
(2) Pyruvate => Phosphoenolpyruvate. ATP + Pyruvate + Orthophosphate <=> AMP + Phosphoenolpyruvate + Diphosphate (R00206, EC 2.7.9.1). Catalysed by pyruvate, orthophosphate dikinase: ppdK (CH70_66).
(3) Phosphoenolpyruvate => Oxaloacetate. Reaction R00345. No gene is listed for this step.
(4) Oxaloacetate => (S)-Malate. (S)-Malate + NAD+ <=> Oxaloacetate + NADH + H+ (R00342, EC 1.1.1.37). Catalysed by malate dehydrogenase: mdh (CH70_968).
(5) (S)-Malate <=> Fumarate. (S)-Malate <=> Fumarate + H2O (R01082, EC 4.2.1.2). Catalysed by fumarate hydratase, class I: CH70_1731; fumarate hydratase, class II: fumC (CH70_1867).
(6) Fumarate <=> Succinate. Quinone + Succinate <=> Hydroquinone + Fumarate (R02164, EC 1.3.5.1). Catalysed by succinate dehydrogenase flavoprotein subunit: sdhA (CH70_274); succinate dehydrogenase iron-sulfur subunit: CH70_275; succinate dehydrogenase cytochrome b subunit: sdhC (CH70_272); succinate dehydrogenase membrane anchor subunit: sdhD (CH70_273).
(7) Succinate => Succinyl-CoA. ATP + Succinate + CoA <=> ADP + Orthophosphate + Succinyl-CoA (R00405, EC 6.2.1.5). Catalysed by succinyl-CoA synthetase alpha subunit: sucD (CH70_1465); succinyl-CoA synthetase beta subunit: sucC (CH70_1464).
(8) Succinyl-CoA => 2-Oxoglutarate. Reaction R01197. No gene is listed for this step.
(9) 2-Oxoglutarate => Isocitrate. Isocitrate + NADP+ <=> 2-Oxoglutarate + CO2 + NADPH + H+ (R00267, EC 1.1.1.42). Catalysed by isocitrate dehydrogenase: CH70_499.
(10) Isocitrate => cis-Aconitate. Isocitrate <=> cis-Aconitate + H2O (R01900, EC 4.2.1.3). Catalysed by aconitate hydratase: acnA (CH70_288).
(11) cis-Aconitate => Citrate. Citrate <=> cis-Aconitate + H2O (R01325, EC 4.2.1.3). Catalysed by aconitate hydratase: acnA.
(12) Citrate => (3S)-Citryl-CoA. Reaction R01322. No gene is listed for this step.
(13) (3S)-Citryl-CoA => Oxaloacetate + Acetyl-CoA. Reaction R00354. No gene is listed for this step.

[Further reactions]
Acetyl-CoA => Malonyl-CoA. ATP + Acetyl-CoA + HCO3- <=> ADP + Orthophosphate + Malonyl-CoA (R00742, EC 6.4.1.2). Catalysed by acetyl-CoA carboxylase, biotin carboxylase subunit: accC (CH70_1495); acetyl-CoA carboxylase carboxyl transferase subunit alpha: accA (CH70_418); acetyl-CoA carboxylase carboxyl transferase subunit beta: accD (CH70_1812); acetyl-CoA carboxylase biotin carboxyl carrier protein: accB (CH70_1496).
10-Formyltetrahydrofolate => 5,10-Methenyltetrahydrofolate. 5,10-Methenyltetrahydrofolate + H2O <=> 10-Formyltetrahydrofolate + H+ (R01655, EC 3.5.4.9). Catalysed by methylenetetrahydrofolate dehydrogenase (NADP+) / methenyltetrahydrofolate cyclohydrolase: folD (CH70_1660).
5,10-Methenyltetrahydrofolate => 5,10-Methylenetetrahydrofolate. 5,10-Methylenetetrahydrofolate + NADP+ <=> 5,10-Methenyltetrahydrofolate + NADPH (R01220, EC 1.5.1.5). Catalysed by methylenetetrahydrofolate dehydrogenase (NADP+) / methenyltetrahydrofolate cyclohydrolase: folD.
Acetyl phosphate <=> Acetate. ATP + Acetate <=> ADP + Acetyl phosphate (R00315, EC 2.7.2.1). Catalysed by acetate kinase: ackA (CH70_1).
Acetate => Acetyl-CoA. ATP + Acetate + CoA <=> AMP + Diphosphate + Acetyl-CoA (R00235, EC 6.2.1.1). Catalysed by acetyl-CoA synthetase: acs (CH70_1318).

This pathway is Carbon fixation pathways in prokaryotes - Francisella tularensis subsp. novicida DPG 3A-IS.
KEGG pathway fty00720
Class: Metabolism > Energy metabolism
